L-leucine biosynthesis in an organism or community that the file does not name
Subsystem of output_orthofinder_from_ec042 (PaulineGHG/aucomana), a genome-scale metabolic model of an organism or community that the file does not name. It holds 5 reactions and 5 genes.

reaction | equation | compartment | EC | gene rule | PMID
2-isopropylmalate synthase | 3-methyl-2-oxobutanoate + H2O + acetyl-CoA -> H+ + (2S)-2-isopropylmalate + CoA | cytosol | - | UTI89_C0081 | -
3-isopropylmalate dehydratase | 2-isopropylmaleate + H2O <-> (2S)-2-isopropylmalate | cytosol | - | (UTI89_C0078) or (UTI89_C0079) | -
3-isopropylmalate dehydrogenase | (2R,3S)-3-isopropylmalate + NAD+ -> (2S)-2-isopropyl-3-oxosuccinate + NADH + H+ | cytosol | - | UTI89_C0080 | -
branched-chain amino-acid aminotransferase | L-leucine + 2-oxoglutarate <-> L-glutamate + 4-methyl-2-oxopentanoate | cytosol | - | UTI89_C4326 | -
3-isopropylmalate dehydratase | (2R,3S)-3-isopropylmalate <-> 2-isopropylmaleate + H2O | cytosol | - | (UTI89_C0078) or (UTI89_C0079) | -